Methane metabolism in Helicobacter pylori 51
Subsystem of 290847.5 (emmamglass/PATHGENN), a genome-scale metabolic model of Helicobacter pylori 51. It holds 5 reactions and 5 genes.
The model file names no subsystems; reactions are grouped by the subsystem or pathway that their identifiers have in BiGG, VMH, KEGG or MetaCyc, so a group may be only a fragment of its pathway.
Identifiers like hpc:HPPC_00890 are KEGG genes, often of other species, which seem to stand in for this genome's matching genes.

reaction | equation | compartment | EC | gene rule | PMID
Fructose-Bisphosphate Aldolase, Putative | Glycerone-phosphate + Glyceraldehyde3-phosphate ⇌ D-fructose-1,6-bisphosphate | cytosol | 4.1.2.13 | hpc:HPPC_00890 | -
Fructose-1,6-Bisphosphatase, Putative / D-Fructose-1,6-Bisphosphate 1-Phosphohydrolase, Putative / Fbpase, Putative | H2O + D-fructose-1,6-bisphosphate ⇌ Phosphate + D-fructose-6-phosphate | cytosol | 3.1.3.11 | hpd:KHP_1402 | -
5,10-methylenetetrahydromethanopterin:glycine hydroxymethyltransferase | H4MPT + L-Serine ⇌ 5,10-Methylenetetrahydromethanopterin + H2O + Glycine | cytosol | 2.1.2.-, 2.1.2.1 | hpo:HMPREF4655_20425 | -
Formate dehydrogenase (NADP+) | NADP + Formate → NADPH + CO2 | cytosol | 1.17.1.10, 1.2.1.43 | des:DSOUD_3426 | -
Hydrogen:Coenzyme F420 Oxidoreductase | Coenzyme F420 + H+ + H2 ⇌ Reduced coenzyme F420 | cytosol | 1.12.98.1 | mvo:Mvol_0588 | -

Genes: hpc:HPPC_00890, hpo:HMPREF4655_20425, hpd:KHP_1402, des:DSOUD_3426, mvo:Mvol_0588